One subsystem of 2024_论文复原 (nk17111025-hub/ATCC23270-GEM), a genome-scale metabolic model of an organism or community that the file does not name: 14 reactions.
The model file names no subsystems; reactions are grouped by the subsystem or pathway that their identifiers have in BiGG, VMH, KEGG or MetaCyc, so a group may be only a fragment of its pathway.

- Ca [extracellular space] ⇌ Ca [periplasm]. ca2 transport (citoplasm) (EC 3.6.3.8), no gene assigned.
- Cu2 [extracellular space] ⇌ Cu2 [periplasm]. cu2 transport, no gene assigned.
- Fe2 [extracellular space] ⇌ Fe2 [periplasm]. fe2 transport, no gene assigned.
- H2O [extracellular space] ⇌ H2O [periplasm]. h2o transport, no gene assigned.
- H2S [periplasm] ⇌ H2S [extracellular space]. h2s transport, no gene assigned.
- H2 [periplasm] ⇌ H2 [extracellular space]. h2 transport, no gene assigned.
- h [periplasm] ⇌ h [extracellular space]. h transport, no gene assigned.
- K [extracellular space] ⇌ K [periplasm]. k transport, no gene assigned.
- Mg [extracellular space] ⇌ Mg [periplasm]. mg2 transport, no gene assigned.
- NH4 [periplasm] ⇌ NH4 [extracellular space]. nh4 transport, no gene assigned.
- O2 [extracellular space] ⇌ O2 [periplasm]. o2 transport, no gene assigned.
- Phosphonate [periplasm] ⇌ Phosphonate [extracellular space]. ppt transport, no gene assigned.
- Sulfate [periplasm] ⇌ Sulfate [extracellular space]. so4 transport, no gene assigned.
- Thiosulfate [periplasm] ⇌ Thiosulfate [extracellular space]. tsul transport, no gene assigned.

Subsystem: Transport, Outer Membrane Porin